Cardiolipin Biosynthesis CL(18:1(9Z)/20:3(11Z,14Z,17Z)/16:0/18:4(6Z,9Z,12Z,15Z)) (SMP0215359, PW217052)

Organism: Homo sapiens
Category: Metabolite Pathway / Metabolic

Summary:
Cardiolipin (CL) is an important component of the inner mitochondrial membrane where it constitutes about 20% of the total lipid composition. It is essential for the optimal function of numerous enzymes that are involved in mitochondrial energy metabolism (Wikipedia). Cardiolipin biosynthesis occurs mainly in the mitochondria, but there also exists an alternative synthesis route for CDP-diacylglycerol that takes place in the endoplasmic reticulum. This second route may supplement this pathway. All membrane-localized enzymes are coloured dark green in the image. First, dihydroxyacetone phosphate (or glycerone phosphate) from glycolysis is used by the cytosolic enzyme glycerol-3-phosphate dehydrogenase [NAD(+)] to synthesize sn-glycerol 3-phosphate. Second, the mitochondrial outer membrane enzyme glycerol-3-phosphate acyltransferase esterifies an acyl-group to the sn-1 position of sn-glycerol 3-phosphate to form 1-acyl-sn-glycerol 3-phosphate (lysophosphatidic acid or LPA). Third, the enzyme 1-acyl-sn-glycerol-3-phosphate acyltransferase converts LPA into phosphatidic acid (PA or 1,2-diacyl-sn-glycerol 3-phosphate) by esterifying an acyl-group to the sn-2 position of the glycerol backbone. PA is then transferred to the inner mitochondrial membrane to continue cardiolipin synthesis. Fourth, magnesium-dependent phosphatidate cytidylyltransferase catalyzes the conversion of PA into CDP-diacylglycerol. Fifth, CDP-diacylglycerol--glycerol-3-phosphate 3-phosphatidyltransferase synthesizes phosphatidylglycerophosphate (PGP). Sixth, phosphatidylglycerophosphatase and protein-tyrosine phosphatase dephosphorylates PGP to form phosphatidylglycerol (PG). Last, cardiolipin synthase catalyzes the synthesis of cardiolipin by transferring a phosphatidyl group from a second CDP-diacylglycerol to PG. It requires a divalent metal cation cofactor.

Proteins:
Glycerol-3-phosphate dehydrogenase [NAD(+)], cytoplasmic (GPD1, P21695); 1-Acyl-sn-glycerol-3-phosphate acyltransferase epsilon (AGPAT5, Q9NUQ2); Phosphatidate cytidylyltransferase 2 (CDS2, O95674); CDP-diacylglycerol--glycerol-3-phosphate 3-phosphatidyltransferase, mitochondrial (PGS1, Q32NB8); Phosphatidylglycerophosphatase and protein-tyrosine phosphatase 1 (PTPMT1, Q8WUK0); Cardiolipin synthase (CRLS1, Q9UJA2); Glycerol-3-phosphate acyltransferase

Genes in the diagram:
GPAM

Metabolites:
Coenzyme A; Cytidine monophosphate; Cytidine triphosphate; Dihydroxyacetone phosphate; Eicosatrienoyl-CoA; Glycerol 3-phosphate; Hydrogen Ion; LysoPA(18:1(9Z)/0:0); NAD; NADH; Oleoyl-CoA; PG(16:0/16:0); Phosphate; Pyrophosphate; Water

Reactions among these elements:
1. Dihydroxyacetone phosphate + NADH => Glycerol 3-phosphate + NAD; enzyme: Glycerol-3-phosphate dehydrogenase [NAD(+)], cytoplasmic (GPD1)
2. Oleoyl-CoA + Glycerol 3-phosphate => Coenzyme A + LysoPA(18:1(9Z)/0:0); enzyme: Glycerol-3-phosphate acyltransferase (GPAM), glycerol-3-phosphate acyltransferase

References:
PMID 16678169, PMID 21173190, PMID 22409430, PMID 16460752, PMID 24549054, PMID 7772607, PMID 14702039, PMID 17974005